D-Amino acid metabolism - Exiguobacterium sp. MH3
KEGG pathway exm00470
Organism: Exiguobacterium sp. MH3 (Prokaryotes > Bacteria > Bacilli > Exiguobacterium)
Derived from the reference map by orthology, which does not show that the pathway is active here.
Class: Metabolism > Metabolism of other amino acids

Reactions
  L-Alanine <=> D-Alanine (R00401, EC 5.1.1.1). Catalysed by alanine racemase: U719_15345, U719_02580.
  D-Alanine => D-Alanyl-D-alanine. ATP + 2 D-Alanine <=> ADP + Orthophosphate + D-Alanyl-D-alanine (R01150, EC 6.3.2.4). Catalysed by D-alanine-D-alanine ligase: U719_10290.
  D-Glutamine => D-Glutamate. D-Glutamine + H2O <=> D-Glutamate + Ammonia (R01579, EC 3.5.1.2). Catalysed by glutaminase: U719_02490; phosphoribosylformylglycinamidine synthase subunit PurQ / glutaminase: U719_02375.
  D-Glutamate => UDP-N-acetylmuramoyl-L-alanyl-D-glutamate. ATP + UDP-N-acetylmuramoyl-L-alanine + D-Glutamate <=> ADP + Orthophosphate + UDP-N-acetylmuramoyl-L-alanyl-D-glutamate (R02783, EC 6.3.2.9). Catalysed by UDP-N-acetylmuramoylalanine--D-glutamate ligase: U719_11045.
  L-Glutamate <=> D-Glutamate (R00260, EC 5.1.1.3). Catalysed by glutamate racemase: U719_11980.
  meso-2,6-Diaminoheptanedioate => L-Lysine. meso-2,6-Diaminoheptanedioate <=> L-Lysine + CO2 (R00451, EC 4.1.1.20). Catalysed by diaminopimelate decarboxylase: U719_02585.
